One subsystem of 777.26 (emmamglass/Bacterial_Pathogens_GENRE_Database), a genome-scale metabolic model of Coxiella burnetii: 8 reactions and 10 genes.
The model file names no subsystems; reactions are grouped by the subsystem or pathway that their identifiers have in BiGG, VMH, KEGG or MetaCyc, so a group may be only a fragment of its pathway.
Gene identifiers with a prefix, such as cbu:CBU_0735, appear to be sequence matches in KEGG and can belong to other species.

1. 5-fluorouridine:phosphate alpha-D-ribosyltransferase, EC 2.4.2.3
   Ribose 1-phosphate + 5-FU → 5-Fluorouridine + Phosphate  (cytosol)
   Genes: cbu:CBU_0735

2. ATP:5-fluorouridine 5'-phosphotransferase, EC 2.7.1.48
   ATP + 5-Fluorouridine ⇌ 5-Fluorouridine monophosphate + ADP + H+  (cytosol)
   Genes: cbu:CBU_0872

3. 6-Methylthiopurine 5'-Monophosphate Ribonucleotide:Diphosphate Phospho-D-Ribosyltransferase, EC 2.4.2.8
   6-Methylmercaptopurine + PRPP ⇌ 6-Methylthioinosine-5'-monophosphate + PPi + H+  (cytosol)
   Genes: cbu:CBU_1074

4. 6-Thioinosine 5'-Monophosphate:Diphosphate Phospho-D-Ribosyltransferase, EC 2.4.2.8
   Mercaptopurine + PRPP ⇌ 6-Thioinosine 5'-monophosphate + PPi + H+  (cytosol)
   Genes: cbu:CBU_1074

5. 6-thioinosine 5'-monophosphate:NAD+ oxidoreductase, EC 1.1.1.205
   6-Thioinosine 5'-monophosphate + H2O + NAD ⇌ 6-Thioxanthine 5'-monophosphate + NADH + H+  (cytosol)
   Genes: cure:CUREO_0301 or cbu:CBU_1342 or mfv:Mfer_0194 or metf:CFE53_00535

6. 6-Thioxanthine 5'-Monophosphate:L-Glutamine Amido-Ligase (Amp-Forming), EC 6.3.5.2
   6-Thioxanthine 5'-monophosphate + H2O + ATP + L-Glutamine ⇌ 6-Thioguanosine monophosphate + PPi + AMP + L-Glutamate + 3 H+  (cytosol)
   Genes: cbu:CBU_1341 or cbu:CBU_0769

7. 6-Thioguanosine Monophosphate:Diphosphate Phospho-D-Ribosyltransferase, EC 2.4.2.8
   Thioguanine + PRPP ⇌ PPi + H+ + 6-Thioguanosine monophosphate  (cytosol)
   Genes: cbu:CBU_1074

8. ATP:5-fluorodeoxyuridine 5'-phosphotransferase, EC 2.7.1.21
   Floxuridine + ATP ⇌ 5-Fluorodeoxyuridine monophosphate + ADP + H+  (cytosol)
   Genes: cbu:CBU_2069

Subsystem: Drug metabolism - other enzymes